Valine, leucine and isoleucine biosynthesis in an organism or community that the file does not name
Subsystem of bin5.fa_assembly.RAST.mdl (vicru93/Community-scale-metabolic-modelling-in-AD), a genome-scale metabolic model of an organism or community that the file does not name. It holds 11 reactions and 12 genes.
The model file names no subsystems; reactions are grouped by the subsystem or pathway that their identifiers have in BiGG, VMH, KEGG or MetaCyc, so a group may be only a fragment of its pathway.

- H2O + Acetyl-CoA + 3-Methyl-2-oxobutanoate -> CoA + H+ + 2-Isopropylmalate in the cytosol. acetyl-CoA:3-methyl-2-oxobutanoate C-acetyltransferase (thioester-hydrolysing, carboxymethyl-forming) (EC 4.1.3.12, 2.3.3.13), encoded by bin5.fa_assembly.RAST.CDS.1117 and bin5.fa_assembly.RAST.CDS.1117_mRNA. Rhea 21527, 21525; KEGG R01213; MetaNetX MNXR100879, MNXR132738.
- 2-Isopropylmalate <-> H2O + 2-Isopropylmaleate in the cytosol. 2-Isopropylmalate hydro-lyase (EC 4.2.1.33), encoded by (bin5.fa_assembly.RAST.CDS.1312 and bin5.fa_assembly.RAST.CDS.1312_mRNA) or (bin5.fa_assembly.RAST.CDS.1313 and bin5.fa_assembly.RAST.CDS.1313_mRNA). Rhea 16296; KEGG R03968; MetaNetX MNXR132709, MNXR100826.
- 3-Isopropylmalate <-> H2O + 2-Isopropylmaleate in the cytosol. 3-Isopropylmalate hydro-lyase (EC 4.2.1.33), encoded by bin5.fa_assembly.RAST.CDS.1313 and bin5.fa_assembly.RAST.CDS.1313_mRNA and bin5.fa_assembly.RAST.CDS.1312 and bin5.fa_assembly.RAST.CDS.1312_mRNA. Rhea 10678; KEGG R04001; MetaNetX MNXR141683, MNXR100827.
- NADP + 2,3-Dihydroxy-3-methylvalerate <-> NADPH + H+ + (R)-3-Hydroxy-3-methyl-2-oxopentanoate in the cytosol. (R)-2,3-Dihydroxy-3-methylpentanoate:NADP+ oxidoreductase (isomerizing) (EC 1.1.1.86), encoded by bin5.fa_assembly.RAST.CDS.855 or (bin5.fa_assembly.RAST.CDS.855 and bin5.fa_assembly.RAST.CDS.855_mRNA). KEGG R05068; MetaNetX MNXR100905, MNXR134506.
- 2-Aceto-2-hydroxybutanoate <-> (R)-3-Hydroxy-3-methyl-2-oxopentanoate in the cytosol. (S)-2-Aceto-2-hydroxybutanoate:NADP+ oxidoreductase (isomerizing) (EC 1.1.1.86, 5.4.99.3), encoded by bin5.fa_assembly.RAST.CDS.855 or (bin5.fa_assembly.RAST.CDS.855 and bin5.fa_assembly.RAST.CDS.855_mRNA). Rhea 25407; KEGG R05069; MetaNetX MNXR134507, MNXR100903.
- NAD + 3-Isopropylmalate <-> NADH + H+ + 2-isopropyl-3-oxosuccinate in the cytosol. 3-Isopropylmalate:NAD+ oxidoreductase (EC 1.1.1.85), encoded by bin5.fa_assembly.RAST.CDS.1311 and bin5.fa_assembly.RAST.CDS.1311_mRNA. Rhea 10895; KEGG R04426; MetaNetX MNXR100878, MNXR142034.
- H+ + 2-isopropyl-3-oxosuccinate -> CO2 + 4MOP in the cytosol. 2-Oxo-4-methyl-3-carboxypentanoate decarboxylation, no gene assigned. Rhea 25081, 25079; KEGG R01652; MetaNetX MNXR102180.
- NADH + CO2 + 2-Oxobutyrate <-> NAD + D-erythro-3-Methylmalate in the cytosol. (2R,3S)-3-methylmalate:NAD+ oxidoreductase (EC 1.1.1.85), encoded by bin5.fa_assembly.RAST.CDS.1311 and bin5.fa_assembly.RAST.CDS.1311_mRNA. Rhea 32718; KEGG R00994; MetaNetX MNXR106779.
- NADP + 2,3-Dihydroxy-isovalerate <-> NADPH + H+ + 2-Oxo-3-hydroxyisovalerate in the cytosol. (R)-2,3-Dihydroxy-3-methylbutanoate:NADP+ oxidoreductase (isomerizing) (EC 1.1.1.86), encoded by bin5.fa_assembly.RAST.CDS.855 or (bin5.fa_assembly.RAST.CDS.855 and bin5.fa_assembly.RAST.CDS.855_mRNA). Rhea 31142; KEGG R04440; MetaNetX MNXR100904, MNXR134439.
- Pyruvate + H+ + 2-Oxobutyrate -> CO2 + 2-Aceto-2-hydroxybutanoate in the cytosol. pyruvate:2-oxobutanoate acetaldehydetransferase (decarboxylating) (EC 2.2.1.6), encoded by bin5.fa_assembly.RAST.CDS.856_mRNA and bin5.fa_assembly.RAST.CDS.856. Rhea 27657, 27655; KEGG R08648; MetaNetX MNXR95260, MNXR135723.
- 2 Pyruvate + H+ -> CO2 + (2S)-2-hydroxy-2-methyl-3-oxobutanoate in the cytosol. pyruvate:pyruvate acetaldehydetransferase (decarboxylating) (EC 4.1.3.18, 2.2.1.6), encoded by bin5.fa_assembly.RAST.CDS.856_mRNA and bin5.fa_assembly.RAST.CDS.856. Rhea 25252; KEGG R00226; MetaNetX MNXR95271.